The Consensus Genome-Scale Metabolic Model of Yeast (ModelSEED/ModelSEEDDatabase): Exchange and demand reactions
Organism: an organism or community that the file does not name
246 reactions.

Boundary reactions, extracellular, leaves the system: (1->3)-beta-D-glucan; (R)-carnitine; (R)-lactate; (R)-mevalonate; (R)-pantothenate; (R,R)-2,3-butanediol; (S)-3-methyl-2-oxopentanoate; (S)-lactate; (S)-malate; 1-(sn-glycero-3-phospho)-1D-myo-inositol; 1-acylglycerophosphocholine; 2'-deoxyadenosine; 2'-deoxyguanosine; 2'-deoxyinosine; 2'-deoxyuridine; 2-isopropylmalate; 2-methylbutanal; 2-methylbutanol; 2-methylbutyl acetate; 2-oxoglutarate; 2-phenylethanol; 3-methylbutanal; 4-aminobenzoate; 5-aminolevulinate; 5-formyltetrahydrofolic acid; 7,8-diaminononanoate; 8-amino-7-oxononanoate; 9H-xanthine; acetaldehyde; acetate; adenine; adenosine 3',5'-bismonophosphate; adenosine; allantoate; allantoin; trehalose; alpha-D-glucosamine 6-phosphate; biotin; carbon dioxide; choline; citrate; cytidine; cytosine; D-arabinose; D-fructose; D-galactose; D-galacturonate; D-glucitol; D-mannose; D-ribose; D-xylose; decanoate; deoxycytidine; dTTP; episterol; ergosterol; ethanol; ethanolamine; ethyl acetate; fecosterol; FMN; folate; formate; fumarate; gamma-aminobutyrate; glutathione disulfide; glutathione; glycerol; L-glycine; glycolaldehyde; glyoxylate; guanine; guanosine; hexadecanal; hypoxanthine; indol-3-ylacetaldehyde; inosine; isoamyl acetate; isoamylol; isobutanol; isobutyl acetate; isobutyraldehyde; L-alanine; L-arabinitol; L-arabinose; L-arginine; L-asparagine; L-aspartate; L-cysteine; L-glucitol; L-glutamate; L-glutamine; L-histidine; L-homoserine; L-isoleucine; L-leucine; L-lysine; L-methionine; L-phenylalanine; L-proline; L-serine; L-sorbose; L-threonine; L-tryptophan; L-tyrosine; L-valine; lanosterol; laurate; maltose; myo-inositol; N,N'-diformyldityrosine; nicotinate; NMN; octanoate; ornithine; oxaloacetate; palmitate; palmitoleate; pectin; phenethyl acetate; phenylacetaldehyde; putrescine; pyridoxine; pyruvate; riboflavin; S-adenosyl-L-methionine; S-methyl-L-methionine; sn-glycero-3-phosphocholine; spermidine; spermine; stearate; succinate; sucrose; sulphite; taurine; TDP; thiamine; TMP; thymidine; tryptophol; uracil; urea; uridine; xanthosine; xylitol; zymosterol; 14-demethyllanosterol; ergosta-5,7,22,24(28)-tetraen-3beta-ol; butyrate; hexanoate.

Boundary reactions, extracellular, leaves the system: oleate; myristate; raffinose; melibiose; cysteamine; methanol; Ala-Gly; 3-oxalomalate(3-); 6-O-alpha-D-glucopyranosyl-D-fructofuranose; 5-dehydro-D-gluconate; D-tagatose; turanose; D-glucose 6-phosphate; alpha-maltotriose; D-glucose 1-phosphate; methyl alpha-D-glucopyranoside; D-Glucosamine; glycerone; Ala-Gln; Ala-Leu; Gly-Gln; Ala-His; Gly-Asn; Ala-Glu; Gly-Met; Ala-Asp; Gly-Glu; Ala-Thr; Met-Ala; L-citrulline; 2-aminobutanoate; choline phosphate; glycerol 1-phosphate; 2-phospho-D-glyceric acid; GMP; 3-phospho-serine; O-phosphonatooxy-D-serine(2-); diphosphate; triphosphate; phosphoenolpyruvate; N(omega)-phospho-L-arginine; carbamoyl phosphate; O-phosphoethanolamine; cysteamine S-phosphate; guanosine 2'-monophosphate; glycerol 2-phosphate(2-); 3'-GMP; 2-phosphoglycolate; 6-phospho-D-gluconate; D-mannose 6-phosphate; 2',3'-cyclic GMP; O(4)-phospho-L-tyrosine; O-phospho-L-threonine; 3-phosphonato-D-glycerate(3-); adenosine 2'-phosphate; 3'-AMP; 2',3'-cyclic AMP; D-mannose 1-phosphate; AMP; N(alpha)-acetyl-L-methionine; L-Methionine S-oxide; 3-sulfino-L-alanine; N-acetyl-L-cysteine; L-cysteate; 2-hydroxyethane-1-sulfonate; acetoacetate; N-acetyl-L-glutamate; UMP; CMP; thymidine 5'-monophosphate; thymidine 3'-monophosphate; cytidine 2'-phosphate; uridine 2'-phosphate; 3'-UMP; 2',3'-cyclic CMP; 2',3'-cyclic UMP.

Boundary reactions, extracellular, both ways: ammonium; D-glucose; H+; iron(2+); oxygen; phosphate; potassium; sodium; sulphate; H2O; chloride; Cu2(+); Mn(2+); Zn(2+); Mg(2+); Ca(2+).

Boundary reactions, extracellular, closed by default: bicarbonate.

Boundary reactions, cytoplasm, leaves the system: biomass.

Boundary reactions, cytoplasm, closed by default: lipid backbone; lipid chain.